Fructose and mannose metabolism in Paucilactobacillus hokkaidonensis JCM 18461
Subsystem of Lactobacillus hokkaidonensis JCM 18461 (Tjmoutinho/Lactobacillus), a genome-scale metabolic model of Paucilactobacillus hokkaidonensis JCM 18461. It holds 5 reactions and 8 genes.
The model file names no subsystems; reactions are grouped by the subsystem or pathway that their identifiers have in BiGG, VMH, KEGG or MetaCyc, so a group may be only a fragment of its pathway.

reaction | equation | compartment | EC | gene rule | PMID
rxn00780_c: ATP:D-glyceraldehyde 3-phosphotransferase | ATP + D-Glyceraldehyde <=> ADP + H+ + Glyceraldehyde3-phosphate | cytosol | 2.7.1.28 | 1291742_._4_._peg_._312 | -
rxn00627_c: ATP:D-fructose 1-phosphotransferase | ATP + D-Fructose <=> ADP + H+ + D-fructose-1-phosphate | cytosol | 2.7.1.3 | 1291742_._4_._peg_._129 | -
rxn01492_c: ATP:D-fructose-1-phosphate 6-phosphotransferase | ATP + D-fructose-1-phosphate <=> ADP + H+ + D-fructose-1,6-bisphosphate | cytosol | 2.7.1.56 | 1291742_._4_._peg_._1683 | -
rxn01621_c: L-Rhamnulose-1-phosphate lactaldehyde-lyase | L-Rhamnulose 1-phosphate <=> Glycerone-phosphate + L-Lactaldehyde | cytosol | 4.1.2.19 | 1291742_._4_._peg_._1871 or 1291742_._4_._peg_._309 or 1291742_._4_._peg_._310 | -
rxn01329_c: D-Mannose 6-phosphate 1,6-phosphomutase | D-mannose-6-phosphate <=> D-Mannose1-phosphate | cytosol | 5.4.2.8 | 1291742_._4_._peg_._3285 or 1291742_._4_._peg_._3286 | -

Genes: 1291742_._4_._peg_._312, 1291742_._4_._peg_._1683, 1291742_._4_._peg_._129, 1291742_._4_._peg_._1871, 1291742_._4_._peg_._309, 1291742_._4_._peg_._310, 1291742_._4_._peg_._3285, 1291742_._4_._peg_._3286